Glycine, serine and threonine metabolism in Acinetobacter baumannii strain 470.2913
Subsystem of iCN718 strain model 470.2913, a genome-scale metabolic model of Acinetobacter baumannii strain 470.2913. It holds 20 reactions and 36 genes.

reaction | equation | compartment | EC | gene rule | PMID
Aspartate kinase | L-Aspartate + ATP C10H12N5O13P3 => 4-Phospho-L-aspartate + ADP C10H12N5O10P2 | cytosol | 2.7.2.4 | ABAYE2596 | -
Aspartate-semialdehyde dehydrogenase | 4-Phospho-L-aspartate + H+ + Nicotinamide adenine dinucleotide phosphate - reduced => L-Aspartate 4-semialdehyde + Nicotinamide adenine dinucleotide phosphate + Phosphate | cytosol | 1.2.1.11 | ABAYE3348 | -
Homoserine kinase | ATP C10H12N5O13P3 + L-Homoserine => ADP C10H12N5O10P2 + H+ + O-Phospho-L-homoserine | cytosol | 2.7.1.39 | ABAYE0244 | -
Threonine synthase | H2O + O-Phospho-L-homoserine => Phosphate + L-Threonine | cytosol | 4.2.3.1 | ABAYE3531 | -
L-threonine deaminase | L-Threonine => 2-Oxobutanoate + Ammonium | cytosol | 4.3.1.19 | ABAYE0691 or ABAYE1083 or ABAYE1649 | -
Threonyl-tRNA synthetase | ATP C10H12N5O13P3 + L-Threonine + TRNA(Thr) => AMP C10H12N5O7P + Diphosphate + L-Threonyl-tRNA(Thr) | cytosol | 6.1.1.3 | ABAYE3169 | -
Phosphoglycerate dehydrogenase | 3-Phospho-D-glycerate + Nicotinamide adenine dinucleotide => 3-Phosphohydroxypyruvate + H+ + Nicotinamide adenine dinucleotide - reduced | cytosol | 1.1.1.95 | ABAYE0332 | -
Phosphoserine transaminase | 3-Phosphohydroxypyruvate + L-Glutamate => 2-Oxoglutarate + O-Phospho-L-serine | cytosol | 2.6.1.52 | ABAYE0877 | -
DABAAT | L-2,4-Diaminobutanoate + 2-Oxoglutarate + 2 H+ => L-Aspartate 4-semialdehyde + L-Glutamate | cytosol | 2.6.1.76 | ABAYE1026 | -
Phosphoserine phosphatase (L-serine) | H2O + O-Phospho-L-serine => Phosphate + L-Serine | cytosol | 3.1.3.3 | ABAYE0098 | -
L-serine deaminase | L-Serine <=> Ammonium + Pyruvate | cytosol | 4.3.1.15, 4.3.1.17, 4.3.1.19 | ABAYE2377 or (ABAYE0691 or ABAYE1083 or ABAYE1649) | -
D-serine deaminase | D-Serine <=> Ammonium + Pyruvate | cytosol | 4.3.1.18 | ABAYE2819 | -
Seryl-tRNA synthetase | ATP C10H12N5O13P3 + L-Serine + TRNA(Ser) => AMP C10H12N5O7P + Diphosphate + L-Seryl-tRNA(Ser) | cytosol | 6.1.1.11 | ABAYE0757 | -
Glycine hydroxymethyltransferase, reversible | L-Serine + 5,6,7,8-Tetrahydrofolate <=> Glycine + H2O + 5,10-Methylenetetrahydrofolate | cytosol | 2.1.2.1 | ABAYE2577 or ABAYE2646 | -
Glycyl-tRNA synthetase | ATP C10H12N5O13P3 + Glycine + TRNA(Gly) => AMP C10H12N5O7P + Glycyl-tRNA(Gly) + Diphosphate | cytosol | 6.1.1.14 | ABAYE0367 and ABAYE0368 | -
Dihydrolipoamide dehydrogenase | Dihydrolipoyl carrier protein LarG + Nicotinamide adenine dinucleotide => H+ + Lipoyl carrier protein LarG + Nicotinamide adenine dinucleotide - reduced | cytosol | - | ABAYE0505 or ABAYE0782 or ABAYE1945 | -
Betaine-aldehyde dehydrogenase | Betaine aldehyde + H2O + Nicotinamide adenine dinucleotide => Glycine betaine + 2 H+ + Nicotinamide adenine dinucleotide - reduced | cytosol | 1.2.1.8 | ABAYE1066 or ABAYE2867 | -
BEF | Betaine aldehyde + Flavin adenine dinucleotide oxidized + H2O => Flavin adenine dinucleotide reduced + Glycine betaine + 2 H+ | cytosol | - | ABAYE2868 | -
CAOPT | Aminoacetone + O2 <=> Hydrogen peroxide + Methylglyoxal + Ammonia | cytosol | - | tynA | -
Aldose reductase (methylglyoxal) | H+ + Methylglyoxal + Nicotinamide adenine dinucleotide phosphate - reduced => Acetol cytosol + Nicotinamide adenine dinucleotide phosphate | cytosol | 1.1.1, 1.1.1.- | ABAYE0043 or ABAYE0109 or ABAYE0479 or ABAYE1356 or ABAYE2589 or ABAYE2607 or ABAYE2613 or ABAYE2845 or ABAYE3187 or ABAYE3378 | -